SRR9205976.asm1 (Gibbons-Lab/2021_microbiome_course_data): genome-scale metabolic model of an organism or community that the file does not name
File SRR9205976.asm1.xml.gz in the GitHub repository Gibbons-Lab/2021_microbiome_course_data.
Description: This model was built with CarveMe version 1.5.1

The model has 2003 reactions, 1245 metabolites and 520 genes. Metabolites by compartment: cytosol 832, periplasm 215, extracellular space 198.
The model file names no subsystems; reactions are grouped by the subsystem or pathway that their identifiers have in BiGG, VMH, KEGG or MetaCyc, so a group may be only a fragment of its pathway.

Subsystems (reactions, genes):
- Exchange and demand reactions: 191, 0
- Transport, Inner Membrane: 153, 46
- Transport: 104, 55
- Nucleotide Salvage Pathway: 102, 45
- Alternate Carbon Metabolism: 94, 75
- Glycerophospholipid metabolism: 94, 12
- Cofactor and Prosthetic Group Biosynthesis: 90, 77
- PHAs Metabolism: 70, 3
- Transport, Outer Membrane Porin: 66, 2
- Inorganic Ion Transport and Metabolism: 51, 35
- Cell Envelope Biosynthesis: 46, 28
- Nucleotide Metabolism: 46, 18
- Transport, extracellular: 32, 20
- Amino Acid Metabolism: 30, 20
- Glycolysis / Gluconeogenesis: 29, 36
- Reactions with no subsystem: 28, 21
- Purine and Pyrimidine Biosynthesis: 28, 28
- Arginine and proline metabolism: 26, 21
- Murein Recycling: 23, 10
- Methionine Metabolism: 23, 12
- Oxidative Phosphorylation: 23, 26
- Transport, Outer Membrane: 22, 7
- Histidine metabolism: 21, 15
- Pyruvate metabolism: 20, 24
- Valine, leucine, and isoleucine metabolism: 20, 15
- Pyrimidine metabolism: 19, 5
- Tyrosine, Tryptophan, and Phenylalanine Metabolism: 18, 16
- Butanoate metabolism: 17, 12
- Membrane Lipid Metabolism: 16, 9
- Folate Metabolism: 16, 15
- Transport, solvent extrusion: 16, 7
- Threonine and Lysine Metabolism: 16, 21
- Fatty Acid Metabolism: 16, 6
- Cysteine Metabolism: 15, 15
- Cofactor and Prosthetic Group Metabolism: 15, 19
- Glycine and Serine Metabolism: 14, 15
- Amino acids and related molecules: 13, 12
- Citric Acid Cycle: 12, 12
- Pentose phosphate pathway: 12, 10
- Xenobiotic tolerance: 11, 3
- Nucleotides and nucleic acids: 10, 6
- ATP-driven transport: 10, 4
- Starch and sucrose metabolism: 10, 11
- Alanine and Aspartate Metabolism: 9, 10
- Central Metabolism: 8, 12
- Purine metabolism: 8, 5
- Polyprenyl Metabolism: 8, 4
- Glutamate metabolism: 8, 10
- Murein Biosynthesis: 8, 5
- Metabolite Repair: 8, 1
- Lysine biosynthesis: 7, 6
- Glycine, serine and threonine metabolism: 7, 9
- NAD Metabolism: 7, 6
- Lipid Metabolism: 7, 4
- Fructose and mannose metabolism: 6, 4
- Carbohydrates and related molecules: 6, 4
- Folate biosynthesis: 6, 3
- Valine, leucine and isoleucine degradation: 6, 3
- Iron uptake and metabolism: 6, 4
- Lipids: 5, 6
- Fatty Acid Degradation: 5, 6
- Nucleotides: 5, 2
- Transport, ABC system: 5, 5
- Nitrogen metabolism: 5, 4
- Methylglyoxal Metabolism: 5, 7
- Aromatic Compound degradation: 5, 2
- Fatty acid activation: 5, 5
- Anaplerotic Reactions: 5, 5
- Propanoate metabolism: 4, 2
- Selenoamino acid metabolism: 4, 3
- Energy Production and Conversion: 4, 3
- Alginate biosynthesis: 4, 2
- Pyrimidine catabolism: 4, 2
- Heavy Metal Tolerance: 4, 2
- Redox Metabolism: 4, 4
- Galactose metabolism: 4, 3
- Glyoxylate and dicarboxylate metabolism: 4, 4
- Fatty acid synthesis: 4, 6
- Terpenoid backbone biosynthesis: 4, 3
- Xylan Metabolism: 4, 2
- Carbohydrate Metabolism: 3, 2
- Pentose and glucuronate interconversions: 3, 2
- Amino acid metabolism: Valine, Leucine and Isoleucine biosynthesis: 3, 2
- Riboflavin metabolism: 3, 4
- Purine metabolism (De novo): 3, 4
- Sulfur metabolism: 3, 1
- Nicotinate and nicotinamide metabolism: 3, 1
- Secondary transporters: 3, 3
- Alternate Carbon and Nitrogen source, D Amino acids Metabolism: 3, 1
- One carbon pool by folate: 3, 5
- Stickland Reaction: 3, 2
- Channel-type facilitator: 3, 6
- Cell Wall/Membrane/Envelope Metabolism: 3, 3
- TCA cycle: 3, 5
- Pantothenate and CoA biosynthesis: 2, 2
- Transport of unknown mechanism: 2, 0
- beta-Alanine metabolism: 2, 3
- Phenylalanine, tyrosine and tryptophan biosynthesis: 2, 2
- ROS Detoxification: 2, 3
- Energy Metabolism: 2, 3
- Glucan Metabolism: 2, 2
- Mannan Metabolism: 2, 1
- Biomass and maintenance functions: 2, 2
- Gluconeogenesis: 2, 1
- Aminosugar metabolism: 2, 3
- Alternate Carbon: 1, 1
- Urea cycle and metabolism of amino groups: 1, 0
- PHB byosynthesis: 1, 1
- Aminosugars metabolism: 1, 0
- Alternate Carbon, Butanediol Metabolism: 1, 1
- Amino acid metabolism: Cysteine and Methionine metabolism: 1, 1
- IMP Biosynthesis: 1, 2
- Glycerolipid metabolism: 1, 3
- Ubiquinone Biosynthesis: 1, 1
- Cofactor and Prosthetic Group Biosynthesis, Pantothenate and CoA Biosynthesis: 1, 1
- Urea cycle/amino group metabolism: 1, 1
- Cell Envelope Biosynthesis, Cellulose Metabolism: 1, 1
- Other Amino Acid Metabolism: 1, 2
- Other function: 1, 1
- Membrane bioenergetics: 1, 2
- Cholesterol metabolism: 1, 3
- Alternate Carbon, Ascorbate and Aldarate Metabolism: 1, 0
- Putative Transporters: 1, 1
- Glyoxylate Metabolism: 1, 1
- Photorespiration/Glyoxylate Degredation: 1, 1
- Glutathione metabolism: 1, 2
- Teichoic acid biosynthesis: 1, 1
- Sulfite metabolism: 1, 0
- Citrate cycle (TCA cycle): 1, 1
- Fatty acid elongation: 1, 5
- Laminarine Metabolism: 1, 2
- Lysine metabolism: 1, 1
- Cofactor and Prosthetic Group Biosynthesis, Terpenoid backbone biosynthesis: 1, 1
- Inositol phosphate metabolism: 1, 0
- Cofactor biosynthesis: Folate biosynthesis: 1, 2
- Other: 1, 0
- Nitrite metabolism: 1, 1
- Ubiquinone and other terpenoid-quinone biosynthesis: 1, 0
- Vitamin B6 metabolism: 1, 0
- Aromatic Compounds Degradation, Phenylacetyl CoA Catabolom: 1, 0
- Vitamins and Cofactor Biosynthesis: 1, 1
- CoA Biosynthesis: 1, 1
- Translation: 1, 1
- PEP-dependent transporter: 1, 1
- Glycogen and sucrose metabolism: 1, 1
- Thiamine metabolism: 1, 0
- Tryptophan metabolism: 1, 2
- Peptidoglycan Metabolism: 1, 1

Biomass reaction Biomass reaction: 0.000223 10-Formyltetrahydrofolate + 0.513689 L-Alanine + 0.000223 S-Adenosyl-L-methionine + 0.295792 L-Arginine + 0.241055 L-Asparagine + 0.241055 L-Aspartate + 54.1248 ATP + 0.005205 Calcium + 0.005205 Chloride + 0.000576 Coenzyme A + 0.0001 Co2+ + 0.133508 CTP + 0.000709 Copper + 0.09158 L-Cysteine + 0.026166 DATP + 0.027017 DCTP + 0.027017 DGTP + 0.026166 DTTP + 0.000223 Flavin adenine dinucleotide oxidized + 0.006715 Fe2+ + 0.007808 Iron (Fe3+) + 0.26316 L-Glutamine + 0.26316 L-Glutamate + 0.612638 Glycine + 0.215096 GTP + 48.6015 H2O + 0.094738 L-Histidine + 0.290529 L-Isoleucine + 0.195193 Potassium + 0.450531 L-Leucine + 0.343161 L-Lysine + 0.153686 L-Methionine + 0.008675 Magnesium + 0.000223 5,10-Methylenetetrahydrofolate + 0.000691 Manganese + 0.0001 Menaquinol 8 + 0.001831 Nicotinamide adenine dinucleotide + 0.000447 Nicotinamide adenine dinucleotide phosphate + 0.185265 L-Phenylalanine + 0.221055 L-Proline + 0.000223 Pyridoxal 5'-phosphate + 0.000223 Riboflavin C17H20N4O6 + 0.215792 L-Serine + 0.004338 Sulfate + 0.000223 5,6,7,8-Tetrahydrofolate + 0.000223 Thiamine diphosphate + 0.253687 L-Threonine + 0.056843 L-Tryptophan + 0.137896 L-Tyrosine + 0.1 Undecaprenyl-diphospho-N-acetylmuramoyl-(N-acetylglucosamine)-L-ala-D-glu-meso-2,6-diaminopimeloyl-D-ala-D-ala + 0.144104 UTP + 0.423162 L-Valine + 0.000341 Zinc => 53.95 ADP + 53.95 H+ + 53.9457 Phosphate + 0.773903 Diphosphate